Nicotinate and nicotinamide metabolism in Parabacteroides merdae ATCC 43184
Subsystem of Parabacteroides merdae ATCC 43184 (medlocklab/iterative_pfba), a genome-scale metabolic model of Parabacteroides merdae ATCC 43184. It holds 13 reactions and 12 genes.
The model file names no subsystems; reactions are grouped by the subsystem or pathway that their identifiers have in BiGG, VMH, KEGG or MetaCyc, so a group may be only a fragment of its pathway.

1. N-Ribosylnicotinamide:orthophosphate ribosyltransferase, EC 2.4.2.1
   Phosphate + N-Ribosylnicotinamide <=> H+ + Nicotinamide + Ribose 1-phosphate  (cytosol)
   Genes: 411477_._4_._peg_._1059 or 411477_._4_._peg_._2958

2. Nicotinate D-ribonucleoside:orthophosphate ribosyltransferase, EC 2.4.2.1
   Phosphate + Nicotinate D-ribonucleoside <=> H+ + Niacin + Ribose 1-phosphate  (cytosol)
   Genes: 411477_._4_._peg_._1059 or 411477_._4_._peg_._2958

3. Nicotinate D-ribonucleotide:diphosphate phosphoribosyltransferase, EC 2.4.2.11
   PRPP + Niacin => Nicotinate ribonucleotide + PPi  (cytosol)

4. ATP:nicotinamide-nucleotide adenylyltransferase, EC 2.7.7.1, 2.7.7.18
   ATP + Nicotinate ribonucleotide <=> PPi + Deamido-NAD  (cytosol)
   Genes: 411477_._4_._peg_._2880 or 411477_._4_._peg_._70 or 411477_._4_._peg_._2880

5. Deamido-NAD+:L-glutamine amido-ligase (AMP-forming), EC 6.3.5.1
   H2O + ATP + L-Glutamine + Deamido-NAD => NAD + PPi + AMP + L-Glutamate + 2 H+  (cytosol)
   Genes: 411477_._4_._peg_._2202

6. deamido-NAD+:ammonia ligase (AMP-forming), EC 6.3.1.5, 6.3.5.1
   ATP + NH3 + Deamido-NAD => NAD + PPi + AMP + 2 H+  (cytosol)
   Genes: 411477_._4_._peg_._2202

7. ATP:N-ribosylnicotinamide 5'-phosphotransferase, EC 2.7.1.22
   ATP + N-Ribosylnicotinamide <=> ADP + H+ + Nicotinamide ribonucleotide  (cytosol)
   Genes: 411477_._4_._peg_._208

8. ATP:nicotinamide-nucleotide adenylyltransferase, EC 2.7.7.1, 2.7.7.18
   ATP + Nicotinamide ribonucleotide <=> NAD + PPi  (cytosol)
   Genes: 411477_._4_._peg_._70 or 411477_._4_._peg_._2880

9. ATP:NAD+ 2'-phosphotransferase, EC 2.7.1.23
   ATP + NAD <=> NADP + ADP + H+  (cytosol)
   Genes: 411477_._4_._peg_._2842

10. 2,6-dihydroxypseudooxynicotinehydrolase, EC 3.7.1.-, 3.7.1.19
   H2O + 2,6-Dihydroxypseudooxynicotine <=> H+ + 2,6-Dihydroxypyridine + 4-Methylaminobutyrate  (cytosol)
   Genes: 411477_._4_._peg_._2560

11. L-aspartate:oxygen oxidoreductase, EC 1.4.3.16
   O2 + L-Aspartate => H2O2 + H+ + Iminoaspartate  (cytosol)
   Genes: 411477_._4_._peg_._2642

12. glycerone phosphate:iminosuccinate alkyltransferase (cyclizing), EC 2.5.1.72
   Glycerone-phosphate + Iminoaspartate => 2 H2O + Phosphate + Quinolinate  (cytosol)
   Genes: 411477_._4_._peg_._2632

13. Nicotinate-nucleotide:pyrophosphate phosphoribosyltransferase (carboxylating), EC 2.4.2.19
   H+ + PRPP + Quinolinate => CO2 + PPi + Nicotinate ribonucleotide  (cytosol)
   Genes: 411477_._4_._peg_._697 or 411477_._4_._peg_._3290

Genes: 411477_._4_._peg_._2632, 411477_._4_._peg_._2202, 411477_._4_._peg_._697, 411477_._4_._peg_._3290, 411477_._4_._peg_._2880, 411477_._4_._peg_._70, 411477_._4_._peg_._1059, 411477_._4_._peg_._2958, 411477_._4_._peg_._208, 411477_._4_._peg_._2842, 411477_._4_._peg_._2560, 411477_._4_._peg_._2642